Vitamin B6 metabolism in Escherichia coli O26 H11 str CVM9942
Subsystem of AGORA2 Escherichia coli O26 H11 str CVM9942, a genome-scale metabolic model of Escherichia coli O26 H11 str CVM9942, version 2.01. It holds 14 reactions and 14 genes.

1. Erythrose 4-phosphate dehydrogenase, EC 1.2.1.72
   D-Erythrose 4-phosphate + H2O + NAD+ <-> 4-Phospho-D-erythronate + 2 H+ + NADH  (cytosol)
   Genes: 1165949.3.558.peg

2. Erythronate 4-phosphate (4per) dehydrogenase, EC 1.1.1.290
   4-Phospho-D-erythronate + NAD+ <-> H+ + NADH + 2-Oxo-3-hydroxy-4-phosphobutanoate  (cytosol)
   Genes: 1165949.3.2736_4.peg or 1165949.3.3585_3.peg

3. O-Phospho-4-hydroxy-L-threonine:2-oxoglutarate aminotransferase, EC 2.6.1.52
   L-glutamate + 2-Oxo-3-hydroxy-4-phosphobutanoate <-> 2-Oxoglutarate + O-Phospho-4-hydroxy-L-threonine  (cytosol)
   Genes: 1165949.3.979.peg

4. 4-Hydroxy-L-threonine synthase, EC 4.2.3.1
   H2O + O-Phospho-4-hydroxy-L-threonine -> 4-Hydroxy-L-threonine + phosphate  (cytosol)
   Genes: BC14_RS00910

5. NAD-dependent threonine 4-phosphate dehydrogenase, EC 1.1.1.262
   NAD+ + O-Phospho-4-hydroxy-L-threonine <-> 2-Amino-3-oxo-4-phosphonooxybutyrate + H+ + NADH  (cytosol)
   Genes: 1165949.3.225_6.peg

6. 4-hydroxythreonine-4-phosphate dehydrogenase, EC 1.1.1.262
   2-Amino-3-oxo-4-phosphonooxybutyrate + H+ -> 3-Amino-2-oxopropyl phosphate + CO2  (cytosol)

7. pyridoxine 5-phosphate synthase, EC 2.6.99.2
   3-Amino-2-oxopropyl phosphate + 1-deoxy-D-xylulose 5-phosphate -> 2 H2O + H+ + Pyridoxine 5-phosphate + phosphate  (cytosol)
   Genes: 1165949.3.2066.peg

8. Pyridoxine 5-Phosphate Oxidase, EC 1.4.3.5
   O2 + Pyridoxine 5-phosphate -> Hydrogen peroxide + Pyridoxal 5-phosphate  (cytosol)
   Genes: 1165949.3.1231.peg

9. Pyridoxal 5-Phosphate Phosphatase, EC 3.1.3.74
   H2O + Pyridoxal 5-phosphate -> phosphate + Pyridoxal  (cytosol)
   Genes: 1165949.3.4382_16.peg

10. Pyridoxal Kinase, EC 2.7.1.35
   ATP + Pyridoxal -> ADP + H+ + Pyridoxal 5-phosphate  (cytosol)
   Genes: 1165949.3.1233_11.peg or 1165949.3.90_11.peg

11. pyridoxine 5-phosphate oxidase (anaerboic, EC 1.4.3.5
   NAD+ + Pyridoxine 5-phosphate -> H+ + NADH + Pyridoxal 5-phosphate  (cytosol)

12. Pyridoxamine Kinase, EC 2.7.1.35
   ATP + Pyridoxamine -> ADP + H+ + Pyridoxamine 5-phosphate  (cytosol)
   Genes: BC14_RS00440 or BC14_RS06450

13. Pyridoxamine 5-Phosphate Oxidase, EC 1.4.3.5
   H2O + O2 + Pyridoxamine 5-phosphate -> Hydrogen peroxide + Ammonium + Pyridoxal 5-phosphate  (cytosol)
   Genes: BC14_RS06440

14. Pyridoxine Kinase, EC 2.7.1.35
   ATP + Pyridoxine -> ADP + H+ + Pyridoxine 5-phosphate  (cytosol)
   Genes: BC14_RS00440 or BC14_RS06450

Genes: BC14_RS00910, 1165949.3.558.peg, 1165949.3.979.peg, 1165949.3.1231.peg, 1165949.3.2066.peg, 1165949.3.2736_4.peg, 1165949.3.3585_3.peg, 1165949.3.225_6.peg, BC14_RS06440, BC14_RS00440, BC14_RS06450, 1165949.3.1233_11.peg, 1165949.3.90_11.peg, 1165949.3.4382_16.peg